Pathway: Methane metabolism - Leptolyngbya sp. 7M
KEGG pathway lept00680
Organism: Leptolyngbya sp. 7M (Prokaryotes > Bacteria > Cyanobacteriota > Leptolyngbya)
The steps and any description are KEGG's general ones. This genome's genes are matched to them by orthology.
Only part of this genome's gene assignments is listed here.
Class: Metabolism > Energy metabolism

Serine biosynthesis, glycerate-3P => serine (module M00020, partly present)
1) 3-Phospho-D-glycerate => 3-Phosphonooxypyruvate. 3-Phospho-D-glycerate + NAD+ <=> 3-Phosphonooxypyruvate + NADH + H+ (R01513, EC 1.1.1.95). Catalysed by D-3-phosphoglycerate dehydrogenase / 2-oxoglutarate reductase: serA (JVX88_00605).
2) 3-Phosphonooxypyruvate => O-Phospho-L-serine. O-Phospho-L-serine + 2-Oxoglutarate <=> 3-Phosphonooxypyruvate + L-Glutamate (R04173, EC 2.6.1.52). Catalysed by phosphoserine aminotransferase: serC (JVX88_34670).
3) O-Phospho-L-serine => L-Serine. Reaction R00582.

Further reactions
* Glycine => L-Serine. 5,10-Methylenetetrahydrofolate + Glycine + H2O <=> Tetrahydrofolate + L-Serine (R00945, EC 2.1.2.1). Catalysed by glycine hydroxymethyltransferase: JVX88_17245.
* 2-Phospho-D-glycerate <=> Phosphoenolpyruvate. 2-Phospho-D-glycerate <=> Phosphoenolpyruvate + H2O (R00658, EC 4.2.1.11). Catalysed by enolase 1/2/3: eno (JVX88_03925), eno (JVX88_24030).
* Oxaloacetate => (S)-Malate. (S)-Malate + NAD+ <=> Oxaloacetate + NADH + H+ (R00342, EC 1.1.1.37). Catalysed by malate dehydrogenase: mdh (JVX88_21105), mdh (JVX88_37550).
* Acetyl phosphate <=> Acetyl-CoA. Acetyl-CoA + Orthophosphate <=> CoA + Acetyl phosphate (R00230, EC 2.3.1.8). Catalysed by phosphate acetyltransferase: pta (JVX88_02550); phosphate acetyltransferase: pta (JVX88_16235).
* Acetate <=> Acetyl-CoA. ATP + Acetate + CoA <=> AMP + Diphosphate + Acetyl-CoA (R00235, EC 6.2.1.1). Catalysed by acetyl-CoA synthetase: acs (JVX88_10810).
* 5-Amino-6-(1-D-ribitylamino)uracil => 5-Amino-5-(4-hydroxybenzyl)-6-(D-ribitylimino)-5,6-dihydrouracil. 5-Amino-6-(1-D-ribitylamino)uracil + L-Tyrosine + S-Adenosyl-L-methionine <=> 5-Amino-5-(4-hydroxybenzyl)-6-(D-ribitylimino)-5,6-dihydrouracil + Iminoglycine + L-Methionine + 5'-Deoxyadenosine (R12161, EC 2.5.1.147). Catalysed by 5-amino-6-(D-ribitylamino)uracil---L-tyrosine 4-hydroxyphenyl transferase: cofH (JVX88_12175).
* (2R)-O-Phospho-3-sulfolactate => (2R)-3-Sulfolactate. (2R)-O-Phospho-3-sulfolactate + H2O <=> (2R)-3-Sulfolactate + Orthophosphate (R05789, EC 3.1.3.71). Catalysed by 2-phosphosulfolactate phosphatase: JVX88_22810.
* (2R)-3-Sulfolactate => 3-Sulfopyruvate. (2R)-3-Sulfolactate + NAD+ <=> 3-Sulfopyruvate + NADH + H+ (R07136, EC 1.1.1.37). Catalysed by malate dehydrogenase: mdh.
* D-Fructose 1,6-bisphosphate => D-Fructose 6-phosphate. D-Fructose 1,6-bisphosphate + H2O <=> D-Fructose 6-phosphate + Orthophosphate (R00762, EC 3.1.3.11). Catalysed by fructose-1,6-bisphosphatase II / sedoheptulose-1,7-bisphosphatase: glpX (JVX88_03865).
* L-Serine => 5,10-Methylenetetrahydromethanopterin. L-Serine + 5,6,7,8-Tetrahydromethanopterin <=> 5,10-Methylenetetrahydromethanopterin + Glycine + H2O (R09099, EC 2.1.2.1). Catalysed by glycine hydroxymethyltransferase: JVX88_17245.
* 2-Phospho-D-glycerate <=> 3-Phospho-D-glycerate (R01518, EC 5.4.2.12). Catalysed by 2,3-bisphosphoglycerate-independent phosphoglycerate mutase: gpmI (JVX88_03915).
* Methylamine => N-Methyl-L-glutamate. Methylamine + L-Glutamate <=> Ammonia + N-Methyl-L-glutamate (R01586, EC 2.1.1.21). Catalysed by methylamine---glutamate N-methyltransferase subunit A: JVX88_19785.
